One subsystem of Ligilactobacillus_salivarius_MAG_01_testmultiplegenomes (TheMEMOLab/SalmonMicrobialGenomeAtlas_SMGA), a genome-scale metabolic model of Ligilactobacillus salivarius: 9 reactions and 6 genes.
The model file names no subsystems; reactions are grouped by the subsystem or pathway that their identifiers have in BiGG, VMH, KEGG or MetaCyc, so a group may be only a fragment of its pathway.

reaction | equation | compartment | EC | gene rule | PMID
5 6 7 8 tetrahydrofolate NADP plus oxidoreductase | NADP+ + 5,6,7,8-Tetrahydrofolate <-> H+ + NADPH + 7,8-Dihydrofolate | cytosol | 1.5.1.3 | Ligilactobacillus_salivarius_MAG_01__testmultiplegenomes.RAST.CDS.469 | -
dihydrofolate NADP plus oxidoreductase | NADP+ + 7,8-Dihydrofolate <-> H+ + NADPH + Folate | cytosol | 1.5.1.3 | Ligilactobacillus_salivarius_MAG_01__testmultiplegenomes.RAST.CDS.469 | -
Formate tetrahydrofolate ligase ADP forming | ATP + Formate + 5,6,7,8-Tetrahydrofolate -> ADP + Phosphate + 10-Formyltetrahydrofolate | cytosol | 6.3.4.3 | Ligilactobacillus_salivarius_MAG_01__testmultiplegenomes.RAST.CDS.540 | -
5 10 Methenyltetrahydrofolate 5 hydrolase decyclizing | H2O + 5,10-Methenyltetrahydrofolate <-> H+ + 10-Formyltetrahydrofolate | cytosol | 3.5.4.9 | Ligilactobacillus_salivarius_MAG_01__testmultiplegenomes.RAST.CDS.812 | -
5 10 methylenetetrahydrofolate NADP plus oxidoreductase | NADP+ + 5,10-Methylenetetrahydrofolate <-> NADPH + 5,10-Methenyltetrahydrofolate | cytosol | 1.5.1.5 | Ligilactobacillus_salivarius_MAG_01__testmultiplegenomes.RAST.CDS.812 | -
S Aminomethyldihydrolipoylprotein 6S tetrahydrofolate aminomethyltransferase ammonia forming | H2O + 5,10-Methenyltetrahydrofolate <-> H+ + 5-Formyltetrahydrofolate | cytosol | 2.1.2.10 | Ligilactobacillus_salivarius_MAG_01__testmultiplegenomes.RAST.CDS.1734 | -
5 Formyltetrahydrofolate cyclo ligase ADP forming | ATP + 5-Formyltetrahydrofolate -> ADP + Phosphate + 5,10-Methenyltetrahydrofolate | cytosol | 6.3.3.2 | Ligilactobacillus_salivarius_MAG_01__testmultiplegenomes.RAST.CDS.1417 | -
R04326 | 2 H+ + 5,6,7,8-Tetrahydrofolate + N2-Formyl-N1-(5-phospho-D-ribosyl)glycinamide <-> H2O + 5,10-Methenyltetrahydrofolate + N1-(5-Phospho-D-ribosyl)glycinamide | cytosol | 2.1.2.2 | Ligilactobacillus_salivarius_MAG_01__testmultiplegenomes.RAST.CDS.268 | -
5 methyltetrahydrofolate NADP plus oxidoreductase | H+ + NADPH + 5,10-Methylenetetrahydrofolate -> NADP+ + 5-Methyltetrahydrofolate | cytosol | 1.5.1.20 | unknown gene | -

Subsystem: One carbon pool by folate